D-Amino acid metabolism - Nostoc sp. UHCC 0926
KEGG pathway nosq00470
Organism: Nostoc sp. UHCC 0926 (Prokaryotes > Bacteria > Cyanobacteriota > Nostoc)
Derived from the reference map by orthology, which does not show that the pathway is active here.
Only part of this genome's gene assignments is listed here.
Class: Metabolism > Metabolism of other amino acids

## Reactions
  L-Alanine <=> D-Alanine (R00401, EC 5.1.1.1). Catalysed by alanine racemase: alr (PQG02_22110).
  D-Alanine => D-Alanyl-D-alanine. ATP + 2 D-Alanine <=> ADP + Orthophosphate + D-Alanyl-D-alanine (R01150, EC 6.3.2.4). Catalysed by D-alanine-D-alanine ligase: PQG02_22000.
  D-Glutamine => D-Glutamate. D-Glutamine + H2O <=> D-Glutamate + Ammonia (R01579, EC 3.5.1.2). Catalysed by glutaminase: glsA (PQG02_23425), glsA (PQG02_27520); phosphoribosylformylglycinamidine synthase subunit PurQ / glutaminase: purQ (PQG02_07230).
  D-Glutamate => UDP-N-acetylmuramoyl-L-alanyl-D-glutamate. ATP + UDP-N-acetylmuramoyl-L-alanine + D-Glutamate <=> ADP + Orthophosphate + UDP-N-acetylmuramoyl-L-alanyl-D-glutamate (R02783, EC 6.3.2.9). Catalysed by UDP-N-acetylmuramoylalanine--D-glutamate ligase: murD (PQG02_15750).
  L-Glutamate <=> D-Glutamate (R00260, EC 5.1.1.3). Catalysed by glutamate racemase: murI (PQG02_10170).
  LL-2,6-Diaminoheptanedioate <=> meso-2,6-Diaminoheptanedioate (R02735, EC 5.1.1.7). Catalysed by diaminopimelate epimerase: dapF (PQG02_11695).
  meso-2,6-Diaminoheptanedioate => L-Lysine. meso-2,6-Diaminoheptanedioate <=> L-Lysine + CO2 (R00451, EC 4.1.1.20). Catalysed by diaminopimelate decarboxylase: lysA (PQG02_04020).
